AGORA2 Campylobacter coli H6: Fructose and mannose metabolism
Organism: Campylobacter coli H6
10 reactions and 10 genes.

- D-Fructose 1-phosphate ⇌ Dihydroxyacetone phosphate + D-Glyceraldehyde in the cytosol. D-Fructose 1-Phosphate D-Glyceraldehyde-3-Phosphate-Lyase (EC 4.1.2.13), encoded by CCO91_RS05915.
- L-Fuculose 1-phosphate ⇌ Dihydroxyacetone phosphate + (S)-lactaldehyde in the cytosol. L-fuculose 1-phosphate aldolase (EC 4.1.2.17), no gene assigned.
- ATP + D-Glyceraldehyde → ADP + Glyceraldehyde 3-phosphate + H+ in the cytosol. Triokinase (EC 2.7.1.28), encoded by CCO91_RS08050.
- L-fucose ⇌ L-fuculose in the cytosol. L-fucose isomerase (EC 5.3.1.25), no gene assigned.
- ATP + L-fuculose → ADP + L-Fuculose 1-phosphate + H+ in the cytosol. L-fuculokinase (EC 2.7.1.51), no gene assigned.
- GDP-alpha-D-mannose(2-) → GDP-4-dehydro-6-deoxy-alpha-D-mannose(2-) + H2O in the cytosol. GDP-D-Mannose Dehydratase (EC 4.2.1.47), encoded by CCO91_RS00835 or FOC43_RS00445 [WP_002836601.1].
- GDP-4-dehydro-6-deoxy-alpha-D-mannose(2-) + H+ + NADPH → GDP-L-fucose(2-) + NADP+ in the cytosol. GDP-L-Fucose Synthase (EC 1.1.1.271), encoded by CCO91_RS00830.
- D-Mannose 1-phosphate ⇌ D-Mannose 6-phosphate in the cytosol. Phosphomannomutase (EC 5.4.2.8), encoded by CCO91_RS01015.
- H2O + NAD+ + Salicylaldehyde ⇌ 2 H+ + NADH + Salicylic acid, o-Hydroxybenzoic acid in the cytosol. salicylaldehyde:NAD+ oxidoreductase, encoded by FOC43_RS02545 [WP_002779054.1] or CCO91_RS02065.
- D-glucose ⇌ D-Fructose in the cytosol. xylose isomerase (EC 5.3.1.5), encoded by CCO91_RS02710 or WP_002790614.1.

Genes: CCO91_RS05915, CCO91_RS00830, CCO91_RS00835, FOC43_RS00445, CCO91_RS01015, FOC43_RS02545, CCO91_RS02065, CCO91_RS08050, CCO91_RS02710, WP_002790614.1